Fatty acid activation in an organism or community that the file does not name
Subsystem of GintestinalisAssemblageBGS (maureencarey/paradigm), a genome-scale metabolic model of an organism or community that the file does not name. It holds 8 reactions and 3 genes.
The model file names no subsystems; reactions are grouped by the subsystem or pathway that their identifiers have in BiGG, VMH, KEGG or MetaCyc, so a group may be only a fragment of its pathway.

- ATP + CoA + Octadecanoate (n-C18:0) -> AMP + Diphosphate + Stearoyl-CoA (n-C18:0CoA) in the cytosol. Fatty acid  CoA ligase  octadecanoate (EC 6.2.1.3), encoded by GL50581_2579-t26_1-p1.
- ATP + CoA + Linoleic acid (all cis C18:2) n-6 -> AMP + Linoleic coenzyme A + Diphosphate in the cytosol. Linoleic acid:CoA ligase (AMP-forming) (EC 6.2.1.3), encoded by GL50581_2579-t26_1-p1.
- ATP + CoA + Octanoate (n-C8:0) -> AMP + Octanoyl-CoA (n-C8:0CoA) + Diphosphate in the cytosol. Fatty-acid--CoA ligase (octanoate) (EC 6.2.1.3), encoded by GL50581_2579-t26_1-p1.
- ATP + CoA + Hexadecenoate (n-C16:1) -> AMP + Hexadecenoyl-CoA (n-C16:1CoA) + Diphosphate in the cytosol. Fatty acid  CoA ligase  hexadecenoate, encoded by GL50581_2579-t26_1-p1 or GL50581_2829-t26_1-p1.
- ATP + CoA + Gamma-linolenic acid -> AMP + Gamma-linolenoyl-CoA + Diphosphate in the cytosol. Gamma-Linolenic acid:CoA ligase (AMP-forming), encoded by GL50581_2579-t26_1-p1.
- ATP + CoA + Hexadecanoate (n-C16:0) -> AMP + Palmitoyl-CoA (n-C16:0CoA) + Diphosphate in the cytosol. Fatty acid  CoA ligase  hexadecanoate (EC 6.2.1.3), encoded by GL50581_2104-t26_1-p1 or GL50581_2579-t26_1-p1 or GL50581_2829-t26_1-p1.
- ATP + CoA + Octadecenoate (n-C18:1) -> AMP + Octadecenoyl-CoA (n-C18:1CoA) + Diphosphate in the cytosol. Fatty acid  CoA ligase  octadecenoate, encoded by GL50581_2579-t26_1-p1 or GL50581_2829-t26_1-p1.
- ATP + CoA + Alpha-Linolenic acid, C18:3, n-3 -> AMP + Alpha-Linolenoyl-CoA + Diphosphate in the cytosol. Alpha-Linolenic acid:CoA ligase (AMP-forming) (EC 6.2.1.3), encoded by GL50581_2579-t26_1-p1.